AGORA2 Lactobacillus buchneri ATCC 11577: genome-scale metabolic model of Lactobacillus buchneri ATCC 11577 (version 2.01)
AGORA2 reconstructs the metabolism of human-associated microbes: drafts from KBase/ModelSEED refined with the DEMETER pipeline (Heinken et al. 2023, PMID 36658342).

The model has 1142 reactions, 1036 metabolites and 884 genes. Metabolites by compartment: cytoplasm 907, extracellular 129.
Reactions are grouped by the subsystem they have in other AGORA2 strains.

Subsystems (reactions, genes):
- Glycerophospholipid metabolism: 141, 23
- Exchange/demand reaction: 139, 116
- Transport, extracellular: 130, 163
- Fatty acid synthesis: 113, 10
- Cell wall biosynthesis: 58, 29
- Nucleotide interconversion: 55, 31
- Valine, leucine, and isoleucine metabolism: 23, 15
- Glycolysis/gluconeogenesis: 23, 35
- Pyrimidine synthesis: 23, 16
- Methionine and cysteine metabolism: 22, 22
- Pentose phosphate pathway: 21, 28
- Arginine and proline metabolism: 20, 29
- Glycine, serine, alanine, and threonine metabolism: 19, 26
- Folate metabolism: 19, 16
- Peptide metabolism: 18, 2
- Pyruvate metabolism: 17, 27
- Starch and sucrose metabolism: 16, 14
- Purine catabolism: 14, 16
- Histidine metabolism: 13, 15
- Purine synthesis: 11, 13
- Phenylalanine metabolism: 11, 19
- Glyoxylate and dicarboxylate metabolism: 11, 5
- Tryptophan metabolism: 10, 13
- Thiamine metabolism: 10, 20
- Lysine metabolism: 9, 10
- CoA synthesis: 9, 10
- Aminosugar metabolism: 9, 9
- Alanine and aspartate metabolism: 9, 16
- NAD metabolism: 9, 8
- Vitamin B6 metabolism: 8, 16
- Pentose and glucuronate interconversions: 8, 14
- Fatty acid oxidation: 8, 4
- Bile acid metabolism: 8, 0
- Citric acid cycle: 7, 6
- Respiration: 7, 12
- Galactose metabolism: 7, 9
- Butanoate metabolism: 6, 9
- Pyrimidine catabolism: 6, 6
- Fructose and mannose metabolism: 6, 8
- Glutamate metabolism: 6, 7
- Urea cycle: 5, 5
- Vitamin B12 metabolism: 5, 4
- Ubiquinone and other terpenoid-quinone biosynthesis: 5, 6
- Terpenoid backbone biosynthesis: 5, 3
- Squalene and cholesterol synthesis: 5, 5
- Vitamin B2 metabolism: 5, 9
- Nucleotide salvage pathway: 4, 5
- Drug metabolism: 4, 2
- Cholesterol metabolism: 4, 2
- Plant polysaccharide degradation: 4, 5
- Propanoate metabolism: 3, 3
- Inositol phosphate metabolism: 3, 1
- Tyrosine metabolism: 3, 10
- Unassigned: 3, 2
- Methane metabolism: 2, 2
- Glutathione metabolism: 2, 6
- Biotin metabolism: 2, 3
- Benzoate degradation: 2, 3
- ROS detoxification: 2, 3
- Aminobenzoate degradation: 1, 1
- Heme synthesis: 1, 1
- Heparan sulfate degradation: 1, 2
- Lipopolysaccharide biosynthesis: 1, 1
- tRNA Charging: 1, 1
- Tetrahydrobiopterin metabolism: 1, 1
- Selenoamino acid metabolism: 1, 3
- Biosynthesis of siderophore group nonribosomal peptides: 1, 1
- Aminophosphonate metabolism: 1, 1
- Oxidative phosphorylation: 1, 1
- Lipoate metabolism: 1, 6
- Nucleotide sugar metabolism: 1, 1
- Others: 1, 1
- Sulfur metabolism: 1, 2
- Reactions with no subsystem: 1, 0

Biomass reaction biomass525: 0.0078094 acyl carrier protein + 0.092476 Peptidoglycan polymer (n subunits) + 0.50006 L-alanine + 0.0078094 S-Adenosyl-L-methionine + 0.28827 L-arginine + 0.23468 L-asparagine + 0.23468 L-aspartate + 40.1701 ATP + 0.0078094 calcium(2+) + 0.0078094 Chloride + 0.0078094 Coenzyme A + 0.0078094 Co2+ + 0.12988 CTP + 0.0078094 Cu2+ + 0.08898 L-cysteine + 0.011747 dATP + 0.011747 dCTP + 0.011747 dGTP + DNA replication + 0.011747 dTTP + 0.0078094 Flavin adenine dinucleotide oxidized + 0.0078094 Fe2+ + 0.0078094 Fe3+ + 0.25601 L-glutamine + 0.25601 L-glutamate + 0.5958 Glycine + 0.001806 glycerol teichoic acid (n=45), linked, unsubstituted + 0.001806 glycerol teichoic acid (n=45), linked, D-ala substituted + 0.001806 glycerol teichoic acid (n=45), linked, glucose substituted + 0.2091 GTP + 34.7965 Water + 0.092623 L-histidine + 0.28255 L-isoleucine + 0.0078094 potassium + 0.43866 L-leucine + 0.33355 L-lysine + 0.14934 L-methionine + 0.0078094 magnesium + 0.0078094 Mn2+ + 0.0078094 Nicotinamide adenine dinucleotide + 0.0078094 Nicotinamide adenine dinucleotide phosphate + 0.18056 L-phenylalanine + 0.21543 L-proline + Protein biosynthesis + 0.0078094 Pyridoxal 5-phosphate + 0.0078094 Riboflavin + RNA transcription + 0.2097 L-serine + 0.0078094 sulfate + 0.001885 minor teichoic acid (acetylgalactosamine glucose phosphate, n=30) + 0.24665 L-threonine + 0.055157 L-tryptophan + 0.13425 L-tyrosine + 0.092476 Undecaprenyl diphosphate + 0.14027 UTP + 0.4116 L-valine + 0.0078094 Zinc => 0.092476 Peptidoglycan polymer (n-1 subunits) + 40 ADP + 0.0078094 apoprotein + Produced biomass + 40 proton + 39.9922 hydrogenphosphate + 0.6024 Diphosphate